Lysine degradation in Intestinimonas butyriciproducens
Subsystem of . (ModelSEED/MicrobiomeNotebooks), a genome-scale metabolic model of Intestinimonas butyriciproducens. It holds 5 reactions and 7 genes.
The model file names no subsystems; reactions are grouped by the subsystem or pathway that their identifiers have in BiGG, VMH, KEGG or MetaCyc, so a group may be only a fragment of its pathway.

1. L-Lysine 2,3-aminomutase (rxn00321_c0), EC 5.4.3.2
   L-Lysine <-> L-beta-Lysine  (cytosol)
   Genes: GDCFAC_10520

2. (3S)-3,6-Diaminohexanoate 5,6-aminomutase (rxn02344_c0), EC 5.4.3.3
   L-beta-Lysine <-> (3S,5S)-3,5-Diaminocaproate  (cytosol)
   Genes: GDCFAC_10515 and GDCFAC_10510

3. Butanoyl-CoA:acetoacetate CoA-transferase (rxn00994_c0), EC 2.8.3.9
   Butyrate + Acetoacetyl-CoA -> Butyryl-CoA + Acetoacetate  (cytosol)
   Genes: GDCFAC_15175 or GDCFAC_13475 or GDCFAC_15180

4. 5-Aminopentanamide amidohydrolase (rxn01630_c0), EC 3.5.1.30
   H2O + 5-Aminopentanamide -> NH3 + 5-Aminopentanoate  (cytosol)
   Genes: GDCFAC_03305

5. 6-Amino-2-oxohexanoate cyclation (rxn02916_c0)
   2-Oxo-6-aminocaproate -> H2O + H+ + delta1-Piperideine-2-carboxylate  (cytosol)

Genes: GDCFAC_10520, GDCFAC_15175, GDCFAC_13475, GDCFAC_15180, GDCFAC_10515, GDCFAC_10510, GDCFAC_03305